EMBL GEMs Parascardovia denticolens DSM 10105 JCM 12538: Carbohydrates and related molecules
Organism: Parascardovia denticolens DSM 10105 JCM 12538
4 reactions and 3 genes.
The model file names no subsystems; reactions are grouped by the subsystem or pathway that their identifiers have in BiGG, VMH, KEGG or MetaCyc, so a group may be only a fragment of its pathway.

reaction | equation | compartment | EC | gene rule | PMID
Arabinose reductase | L-Arabinose + H+ + NADPH ⇌ NADP+ + L Arabinitol | cytosol | 1.1.1.2, 1.1.1.21 | WP_006288710.1 | -
Alpha N arabinofuranosidase | 3 H2O + Alpha L Arabinan → 3 L-Arabinose | extracellular space | - | WP_006289668.1 | -
Maltodextrin glucosidase  dextrin | 2 H2O + Dextrin → 2 D-Glucose | cytosol | - | WP_006288524.1 | -
Tartrate decarboxylase | H+ + L-tartrate → CO2 + (R)-Glycerate | cytosol | 4.1.1.73 | - | -